A KEGG organism pathway
Organism: Acetobacter pasteurianus IFO 3283-01-42C (Prokaryotes > Bacteria > Alphaproteobacteria > Acetobacter)
The steps and any description are KEGG's general ones. This genome's genes are matched to them by orthology.

## Reactions
Nitrite => Ammonia. Ammonia + 3 NAD+ + 2 H2O <=> Nitrite + 3 NADH + 3 H+ (R00787, EC 1.7.1.15). Catalysed by nitrite reductase (NADH) large subunit: APA42C_42110.
Ammonia => L-Glutamine. ATP + L-Glutamate + Ammonia <=> ADP + Orthophosphate + L-Glutamine (R00253, EC 6.3.1.2). Catalysed by glutamine synthetase: APA42C_06310.
L-Glutamate <=> Ammonia. L-Glutamate + NADP+ + H2O <=> 2-Oxoglutarate + Ammonia + NADPH + H+ (R00248, EC 1.4.1.13). Catalysed by glutamate synthase (NADPH) large chain: APA42C_19810; glutamate synthase (NADPH) small chain: APA42C_19820.
L-Glutamine => L-Glutamate. 2 L-Glutamate + NADP+ <=> L-Glutamine + 2-Oxoglutarate + NADPH + H+ (R00114, EC 1.4.1.13). Catalysed by glutamate synthase (NADPH) large chain: APA42C_19810; glutamate synthase (NADPH) small chain: APA42C_19820.
CO2 => HCO3-. HCO3- + H+ <=> CO2 + H2O (R10092, EC 4.2.1.1). Catalysed by carbonic anhydrase: APA42C_06410.
2-Nitropropane => Nitrite. Ethylnitronate + Oxygen + Reduced FMN <=> Acetaldehyde + Nitrite + FMN + H2O (R00025, EC 1.13.12.16). Catalysed by nitronate monooxygenase: npd (APA42C_15140).
Formamide => Ammonia + Formate. Formamide + H2O <=> Formate + Ammonia (R00524, EC 3.5.1.49). Catalysed by formamidase: APA42C_01550.
Nitrile => Ammonia. Nitrile + 2 H2O <=> Carboxylate + Ammonia (R00540, EC 3.5.5.1). Catalysed by nitrilase: APA42C_41660.

## Other genes on the map
APA42C_42150: nitrate transporter [K02575]

Name of this pathway: Nitrogen metabolism - Acetobacter pasteurianus IFO 3283-01-42C
KEGG pathway apw00910
Class: Metabolism > Energy metabolism
